A KEGG organism pathway
Organism: Campylobacter lari CCUG 22395 (Prokaryotes > Bacteria > Campylobacterota > Campylobacter)
Genes are placed on KEGG's reference pathway by orthology. The organism may not use every step.

[Reactions]
* L-Methionine => S-Adenosyl-L-methionine. Orthophosphate + Diphosphate + S-Adenosyl-L-methionine <=> ATP + L-Methionine + H2O (R00177, EC 2.5.1.6). Catalysed by S-adenosylmethionine synthetase: metK (UPTC4110_1029).
* 3-Dehydroshikimate => 3,5-Dehydroshikimate. 3-Dehydroshikimate + NADP+ <=> 3,5-Dehydroshikimate + NADPH + H+ (R12885, EC 1.1.1.25). Catalysed by shikimate dehydrogenase: aroE (UPTC4110_0495).

The pathway described above: Biosynthesis of various plant secondary metabolites - Campylobacter lari CCUG 22395
KEGG pathway clq00999
Class: Metabolism > Biosynthesis of other secondary metabolites
